bg11-EX_photon_e:127.48-control_30Context_Model (extrevaro/e-merlin): Nitrogen metabolism
Organism: an organism or community that the file does not name
6 reactions and 6 genes.
The model file names no subsystems; reactions are grouped by the subsystem or pathway that their identifiers have in BiGG, VMH, KEGG or MetaCyc, so a group may be only a fragment of its pathway.

reaction | equation | compartment | EC | gene rule | PMID
Carbamate kinase | ATP C10H12N5O13P3 + CO2 + Ammonium → ADP C10H12N5O10P2 + 2 H+ + Carbamoyl phosphate | cytosol | 2.7.2.2 | SGL_RS18255 | -
Glycine cleavage system, cytosol | NADH + CO2 + Ammonium + 5,10-Methylenetetrahydrofolate → NAD+ + 5,6,7,8-Tetrahydrofolate + Glycine | cytosol | 1.4.4.2, 1.8.1.4, 2.1.2.10 | SGL_RS12745 | -
L-glutamate ferredoxin oxidoreductase | 2 H+ + 2-Oxoglutarate + 2 Reduced ferredoxin + L-Glutamine → 2 L-Glutamate + 2 Oxidized ferredoxin | cytosol | 1.4.7.1 | SGL_RS17380 | -
Ferredoxin-nitrate reductase | 2 H+ + 2 Reduced ferredoxin + Nitrate → H2O + 2 Oxidized ferredoxin + Nitrite | cytosol | 1.7.7.2 | SGL_RS06575 | -
Ferredoxin-Nitrite Reductase | 8 H+ + 6 Reduced ferredoxin + Nitrite → 2 H2O + Ammonium + 6 Oxidized ferredoxin | cytosol | 1.7.7.1 | SGL_RS14775 | -
Cyanate aminohydrolase | 3 H+ + Bicarbonate + Cyanate → 2 CO2 + Ammonium | cytosol | 4.2.1.104 | SGL_RS14780 | -